One subsystem of 172827.0 (lanl/friendlyNets), a genome-scale metabolic model of Meiothermus taiwanensis: 16 reactions and 22 genes.
The model file names no subsystems; reactions are grouped by the subsystem or pathway that their identifiers have in BiGG, VMH, KEGG or MetaCyc, so a group may be only a fragment of its pathway.

1. ATP:pyruvate 2-O-phosphotransferase, EC 2.7.1.40
   ATP + Pyruvate -> Phosphoenolpyruvate + ADP + H+  (cytosol)
   Genes: WP_027888187.1

2. 2-phospho-D-glycerate hydro-lyase (phosphoenolpyruvate-forming), EC 4.2.1.11
   2-Phospho-D-glycerate <-> H2O + Phosphoenolpyruvate  (cytosol)
   Genes: WP_027888186.1

3. GTP:oxaloacetate carboxy-lyase (adding GTP;phosphoenolpyruvate-forming), EC 4.1.1.32
   Oxaloacetate + GTP -> CO2 + GDP + Phosphoenolpyruvate  (cytosol)
   Genes: WP_063843322.1

4. beta-D-Glucose 6-phosphate ketol-isomerase, EC 5.3.1.9
   beta-D-Glucose 6-phosphate <-> D-fructose-6-phosphate  (cytosol)
   Genes: WP_063843323.1

5. 2-Phospho-D-glycerate 2,3-phosphomutase, EC 5.4.2.1, 5.4.2.11, 5.4.2.12
   2-Phospho-D-glycerate <-> 3-Phosphoglycerate  (cytosol)
   Genes: WP_027888575.1

6. ATP:3-phospho-D-glycerate 1-phosphotransferase, EC 2.7.2.3
   3-Phosphoglycerate + ATP <-> ADP + 1,3-Bisphospho-D-glycerate  (cytosol)
   Genes: WP_027888854.1 or WP_027888950.1 or WP_043983062.1

7. D-Glyceraldehyde-3-phosphate:NAD+ oxidoreductase(phosphorylating), EC 1.2.1.12, 1.2.1.59
   NAD + Phosphate + Glyceraldehyde3-phosphate <-> 1,3-Bisphospho-D-glycerate + NADH + H+  (cytosol)
   Genes: WP_043983065.1 or WP_223299758.1

8. D-Glyceraldehyde-3-phosphate:NADP+ oxidoreductase(phosphorylating), EC 1.2.1.13, 1.2.1.59
   NADPH + H+ + 1,3-Bisphospho-D-glycerate -> NADP + Phosphate + Glyceraldehyde3-phosphate  (cytosol)
   Genes: WP_223299758.1

9. D-glyceraldehyde-3-phosphate aldose-ketose-isomerase, EC 5.3.1.1
   Glyceraldehyde3-phosphate <-> Glycerone-phosphate  (cytosol)
   Genes: WP_027886824.1

10. Ethanol:NAD+ oxidoreductase, EC 1.1.1.1, 1.1.1.71
   Ethanol + NAD <-> NADH + H+ + Acetaldehyde  (cytosol)
   Genes: WP_027888366.1 or WP_027888601.1

11. Acetaldehyde:NAD+ oxidoreductase, EC 1.2.1.3, 1.2.1.5
   H2O + NAD + Acetaldehyde -> NADH + Acetate + 2 H+  (cytosol)
   Genes: WP_027886366.1

12. Acetate:CoA ligase (AMP-forming), EC 6.2.1.1
   ATP + CoA + Acetate -> PPi + AMP + Acetyl-CoA + H+  (cytosol)
   Genes: WP_027887850.1 or WP_027887848.1 or WP_027887849.1

13. Acetaldehyde:NADP+ oxidoreductase, EC 1.2.1.3, 1.2.1.4, 1.2.1.5
   H2O + NADP + Acetaldehyde <-> NADPH + Acetate + 2 H+  (cytosol)
   Genes: WP_027887910.1

14. alpha-D-Glucose 1-phosphate 1,6-phosphomutase, EC 5.4.2.2, 5.4.2.5
   Glucose-1-phosphate <-> D-glucose-6-phosphate  (cytosol)
   Genes: WP_063843459.1

15. 2-(alpha-Hydroxyethyl)thiamine diphosphate:lipoamide, EC 1.2.4.1
   2-Hydroxyethyl-ThPP + Lipoamide <-> S-Acetyldihydrolipoamide + TPP  (cytosol)
   Genes: WP_027888735.1

16. pyruvate:thiamin diphosphate acetaldehydetransferase (decarboxylating), EC 1.2.4.1, 2.2.1.6, 4.1.1.1
   Pyruvate + TPP + H+ -> CO2 + 2-Hydroxyethyl-ThPP  (cytosol)
   Genes: (WP_027888808.1 and WP_027888809.1) or WP_027888735.1

Subsystem: Glycolysis / Gluconeogenesis